Arginine and Proline Metabolism in Listeria monocytogenes
Subsystem of Listeria_monocytogenes_FSL_R2_561 (opencobra/cobratoolbox), a genome-scale metabolic model of Listeria monocytogenes. It holds 24 reactions and 20 genes.

1. acetylornithine transaminase (ACOTA), EC 2.6.1.11
   2-Oxoglutarate + N(2)-acetyl-L-ornithine ⇌ L-glutamate(1-) + 2-acetamido-5-oxopentanoate  (cytosol)
   Genes: 393126.8.peg.1668

2. glutamate 5-kinase (GLU5K), EC 2.7.2.11
   ATP + L-glutamate(1-) → ADP + L-Glutamate 5-phosphate  (cytosol)
   Genes: 393126.8.peg.1335

3. Glutamate-5-semialdehyde dehydrogenase, reversible (G5SDr)
   H+ + NADPH + L-Glutamate 5-phosphate ⇌ NADP+ + phosphate + L-Glutamate 5-semialdehyde  (cytosol)
   Genes: 393126.8.peg.1334

4. ornithine transacetylase (ORNTAC), EC 2.3.1.35
   L-glutamate(1-) + N(2)-acetyl-L-ornithine ⇌ N-acetyl-L-glutamate(2-) + Ornithine  (cytosol)
   Genes: 393126.8.peg.269 or 393126.8.peg.1670

5. acetylglutamate kinase (ACGK), EC 2.7.2.8
   ATP + N-acetyl-L-glutamate(2-) → N-acetyl-L-gamma-glutamyl phosphate(3-) + ADP  (cytosol)
   Genes: 393126.8.peg.1669

6. Adenosylmethionine decarboxylase (ADMDCr)
   H+ + S-Adenosyl-L-methionine ⇌ CO2 + S-Adenosylmethioninamine  (cytosol)

7. amidase (AMID), EC 3.5.1.4
   H2O + 4-Guanidinobutanamide → Ammonium + 4-Guanidinobutanoate  (cytosol)
   Genes: 393126.8.peg.286

8. amidase (AMID2), EC 3.5.1.11, 3.5.1.4
   H2O + 2-Phenylacetamide → Ammonium + phenylacetate  (cytosol)
   Genes: 393126.8.peg.286

9. amidase (AMID4), EC 3.5.1.4
   H2O + Acetamide → acetate + Ammonium  (cytosol)
   Genes: 393126.8.peg.286

10. amidase (AMID5), EC 3.5.1.4
   H2O + Acrylamide → Ammonium + acrylate  (cytosol)
   Genes: 393126.8.peg.286

11. Arginine deiminase (ARGDA)
   H2O + L-argininium(1+) → Ammonium + L-citrulline  (cytosol)
   Genes: 393126.8.peg.44

12. arginine decarboxylase (ARGDC), EC 4.1.1.19
   H+ + L-argininium(1+) → CO2 + agmatinium(2+)  (cytosol)
   Genes: 393126.8.peg.2801

13. Agmantine deiminase (AGMD)
   H2O + agmatinium(2+) → Ammonium + N-Carbamoylputrescine  (cytosol)
   Genes: 393126.8.peg.39 or 393126.8.peg.41

14. agmatinase (AGMT), EC 3.5.3.11
   H2O + agmatinium(2+) → Putrescine + Urea  (cytosol)

15. Carbamate kinase (CBMK)
   CO2 + ATP + Ammonium → 2 H+ + ADP + Carbamoyl phosphate  (cytosol)
   Genes: 393126.8.peg.40

16. N-acetylornithine carbamoyltransferase (ACOCT)
   Carbamoyl phosphate + N(2)-acetyl-L-ornithine → phosphate + N-Acetyl-L-citrulline  (cytosol)
   Genes: 393126.8.peg.1667

17. L-erythro-4-Hydroxyglutamate:2-oxoglutarate aminotransferase (EHGLAT), EC 2.6.1.23
   2-Oxoglutarate + erythro-4-hydroxy-L-glutamate(1-) → L-glutamate(1-) + 4-hydroxy-2-oxoglutarate(2-)  (cytosol)
   Genes: 393126.8.peg.2342 or 393126.8.peg.1982 or 393126.8.peg.2454

18. L-hydroxyproline oxidase (NAD), reversible (HPROxr)
   2 H+ + NADH + L-1-Pyrroline-3-hydroxy-5-carboxylate ⇌ NAD+ + trans-4-hydroxy-L-proline  (cytosol)
   Genes: 393126.8.peg.1463

19. L-hydroxyproline oxidase (NADP), reversible (HPROyr)
   2 H+ + NADPH + L-1-Pyrroline-3-hydroxy-5-carboxylate ⇌ NADP+ + trans-4-hydroxy-L-proline  (cytosol)
   Genes: 393126.8.peg.1463

20. methylthioadenosine nucleosidase (MTAN), EC 3.2.2.16, 3.2.2.9
   H2O + 5-Methylthioadenosine → Adenine + 5-Methylthio-D-ribose  (cytosol)
   Genes: 393126.8.peg.1573 and 393126.8.peg.1573

21. L-ProlineNADP+ 5-oxidoreductase (P5CRyr)
   NADP+ + L-proline ⇌ 2 H+ + NADPH + 1-Pyrroline-5-carboxylate  (cytosol)
   Genes: 393126.8.peg.405 or 393126.8.peg.1463

22. L-ProlineNAD+ 5-oxidoreductase (PRO1x), EC 1.5.1.2, 1.5.99.8
   NAD+ + L-proline → 2 H+ + NADH + 1-Pyrroline-5-carboxylate  (cytosol)
   Genes: 393126.8.peg.1463 or 393126.8.peg.405

23. Spermidine acetyltransferase (SPMDAT1), EC 2.3.1.57
   Acetyl-CoA + Spermidine → H+ + CoA + N(1)-acetylspermidinium(2+)  (cytosol)
   Genes: 393126.8.peg.9

24. Spermidine acetyltransferase (N8) (SPMDAT2), EC 2.3.1.57, 2.6.1.29
   Acetyl-CoA + Spermidine → H+ + CoA + N(8)-acetylspermidinium(2+)  (cytosol)
   Genes: 393126.8.peg.9

Genes: 393126.8.peg.1669, 393126.8.peg.1667, 393126.8.peg.1668, 393126.8.peg.39, 393126.8.peg.41, 393126.8.peg.286, 393126.8.peg.44, 393126.8.peg.2801, 393126.8.peg.40, 393126.8.peg.2342, 393126.8.peg.1982, 393126.8.peg.2454, 393126.8.peg.1334, 393126.8.peg.1335, 393126.8.peg.1463, 393126.8.peg.1573, 393126.8.peg.269, 393126.8.peg.1670, 393126.8.peg.405, 393126.8.peg.9